AGORA2 Helicobacter pylori GAM103Bi: Drug metabolism
Organism: Helicobacter pylori GAM103Bi
4 reactions and 2 genes.
Reactions are grouped by the subsystem they have in other AGORA2 strains.

1. Chloramphenicol Microbiota nitroreduction (CAP_NR)
   Chloramphenicol + H+ + NADPH ⇌ H2O + NADP+ + Nitrosochloramphenicol  (cytoplasm)
   Genes: 1159021.3.1331.peg or 1159021.3.1332.peg

2. Cytochrome Cbb3 oxidase (Ubiquinol), periplasmatic (CCOuqpp)
   4 H+ [cytoplasm] + 0.5 O2 [cytoplasm] + Ubiquinol-8 [cytoplasm] → H2O [cytoplasm] + 4 H+ [periplasm] + Ubiquinone-8 [cytoplasm]

3. Clonazepam Microbiota nitroreduction (CZP_NR)
   Clonazepam + 3 H+ + 3 NADPH ⇌ 7-Aminoclonazepam + 2 H2O + 3 NADP+  (cytoplasm)
   Genes: 1159021.3.1331.peg or 1159021.3.1332.peg

4. Nitrazepam Microbiota nitroreduction (NZP_NR)
   3 H+ + 3 NADPH + Nitrazepam, Benzalin, Neozepam ⇌ 7-Amino Nitrozepam + 2 H2O + 3 NADP+  (cytoplasm)
   Genes: 1159021.3.1331.peg or 1159021.3.1332.peg

Genes: 1159021.3.1331.peg, 1159021.3.1332.peg